sf301 (PaulineGHG/aucomana): 1,3-propanediol biosynthesis (engineered)
Organism: an organism or community that the file does not name
5 reactions and 14 genes.

1. glucokinase
   D-glucopyranose + ATP → D-glucopyranose 6-phosphate + ADP + H+  (cytosol)
   Genes: (SF1123) or (SF1202) or (SF2454) or (SF3258) or (SF1203) or (SF0617) or (SF1615)

2. glucosephosphate isomerase
   D-glucopyranose 6-phosphate ⇌ β-D-fructofuranose 6-phosphate  (cytosol)
   Genes: SF4180

3. 6-phosphofructokinase II
   ATP + β-D-fructofuranose 6-phosphate → H+ + ADP + β-D-fructose 1,6-bisphosphate  (cytosol)
   Genes: (SF1507) or (SF3994)

4. fructose-bisphosphate aldolase, class II
   β-D-fructose 1,6-bisphosphate ⇌ glycerone phosphate + D-glyceraldehyde 3-phosphate  (cytosol)
   Genes: (SF2910) or (SF2159) or (SF1450)

5. glycerol-3-phosphate dehydrogenase (NAD+)
   glycerone phosphate + NADH + H+ → sn-glycerol 3-phosphate + NAD+  (cytosol)
   Genes: SF3647

Genes: SF3647, SF1507, SF3994, SF2910, SF2159, SF1450, SF1123, SF1202, SF2454, SF3258, SF1203, SF0617, SF1615, SF4180